De Novo Triacylglycerol Biosynthesis TG(20:0/20:5(5Z,8Z,11Z,14Z,17Z)/20:3(5Z,8Z,11Z)) (SMP0019417, PW020292)

Organism: Homo sapiens
Category: Metabolite Pathway / Metabolic

Description:
A triglyceride (TG, triacylglycerol, TAG, or triacylglyceride) is an ester derived from glycerol and three fatty acids. Triglycerides are the main constituents of body fat in humans and other animals, as well as vegetable fat. They are also present in the blood to enable the bidirectional transference of adipose fat and blood glucose from the liver, and are a major component of human skin oils. (Wikipedia) De novo biosynthesis of triglycerides is also known as the phosphatidic acid pathway, and it is mainly associated with the liver and adipose tissue. All membrane-localized enzymes are coloured dark green in the image. First, dihydroxyacetone phosphate (or glycerone phosphate) from glycolysis is used by the cytosolic enzyme glycerol-3-phosphate dehydrogenase [NAD(+)] to synthesize sn-glycerol 3-phosphate. Second, the mitochondrial outer membrane enzyme glycerol-3-phosphate acyltransferase esterifies an acyl-group to the sn-1 position of sn-glycerol 3-phosphate to form 1-acyl-sn-glycerol 3-phosphate (lysophosphatidic acid or LPA). The next three steps are localized to the endoplasmic reticulum membrane. The enzyme 1-acyl-sn-glycerol-3-phosphate acyltransferase converts LPA into phosphatidic acid (1,2-diacyl-sn-glycerol 3-phosphate) by esterifying an acyl-group to the sn-2 position of the glycerol backbone. Next, magnesium-dependent phosphatidate phosphatase catalyzes the conversion of phosphatidic acid into diacylglycerol. Last, the enzyme diacylglycerol O-acyltransferase synthesizes triacylglycerol from diacylglycerol and a fatty acyl-CoA.

Reactions:
1. NADH + Dihydroxyacetone phosphate + Hydrogen Ion => NAD + Glycerol 3-phosphate; catalyst: Glycerol-3-phosphate dehydrogenase [NAD(+)], cytoplasmic (GPD1)
2. Eicosanoyl-CoA + Glycerol 3-phosphate => Coenzyme A + LPA(20:0/0:0); catalyst: Glycerol-3-phosphate acyltransferase 1, mitochondrial (GPAM)
3. LPA(20:0/0:0) + Eicosapentaenoyl-CoA => Coenzyme A + PA(20:0/20:5(5Z,8Z,11Z,14Z,17Z)); catalyst: 1-acyl-sn-glycerol-3-phosphate acyltransferase alpha (AGPAT1)
4. Water + PA(20:0/20:5(5Z,8Z,11Z,14Z,17Z)) => Phosphate + DG(20:0/20:5(5Z,8Z,11Z,14Z,17Z)/0:0); catalyst: Phosphatidate phosphatase LPIN1 (LPIN1)
5. Meadoyl-CoA + DG(20:0/20:5(5Z,8Z,11Z,14Z,17Z)/0:0) => Coenzyme A + TG(20:0/20:5(5Z,8Z,11Z,14Z,17Z)/20:3(5Z,8Z,11Z)); catalyst: Diacylglycerol O-acyltransferase 1 (DGAT1)

Linked pathways:
Glycolysis via Dihydroxyacetone phosphate

Proteins:
Glycerol-3-phosphate acyltransferase 1, mitochondrial (GPAM, Q9HCL2); Glycerol-3-phosphate dehydrogenase [NAD(+)], cytoplasmic (GPD1, P21695); 1-acyl-sn-glycerol-3-phosphate acyltransferase alpha (AGPAT1, Q99943); Diacylglycerol O-acyltransferase 1 (DGAT1, O75907); Phosphatidate phosphatase LPIN1 (LPIN1, Q14693)

Metabolites:
Coenzyme A; DG(20:0/20:5(5Z,8Z,11Z,14Z,17Z)/0:0); Dihydroxyacetone phosphate; Eicosanoyl-CoA; Eicosapentaenoyl-CoA; Glycerol 3-phosphate; Hydrogen Ion; LPA(20:0/0:0); Meadoyl-CoA; NAD; NADH; PA(20:0/20:5(5Z,8Z,11Z,14Z,17Z)); Phosphate; TG(20:0/20:5(5Z,8Z,11Z,14Z,17Z)/20:3(5Z,8Z,11Z)); Water

References:
PMID 18238778, PMID 21873652, PMID 16214399, PMID 8944226, PMID 24549054, PMID 7772607, PMID 14702039, PMID 17974005